Reactions with no subsystem in an organism or community that the file does not name (part 2 of 2)
Subsystem of iCTH665 (maranasgroup/iCTH669), a genome-scale metabolic model of an organism or community that the file does not name. It holds 66 reactions and 119 genes.

23. Glucosyl-lipoteichoic acid synthesis
   24 CDPglycerol_c + 0.001 diglucosyl-1,2 diacylglycerol + 24 UDP glucose c => 24 CMP_c + 0.001 glucose substituted lipoteichoic acid + 72 H plus c + 24 UDP_c  (cytosol)
   Genes: GenBank_sulfatase_Clo1313_2059 or GenBank_sulfatase_Clo1313_2170

24. CDP-diacylglycerol-serine O-phosphatidyltransferase, EC 2.7.8.8
   0.001 cpd11427_c + L Serine c <=> CMP_c + 0.001 L-1-phosphatidylserine  (cytosol)

25. Phosphatidylserine decarboxylase
   H plus c + 0.001 L-1-phosphatidylserine => CO2_c + 0.001 phosphatidylethanolamine  (cytosol)

26. CTP,CTP,ATP:tRNA cytidylyl,cytidylyl,adenylyltransferase, EC 2.7.7.72
   ATP_c + 2 CTP_c + 3 H plus c + cpd28576_c => 3 PPi_c + cpd28600_c  (cytosol)
   Genes: GenBank_polynucleotide_adenylyltransferase/metal_dependent_phosphohydrolase_Clo1313_0859 or GenBank_CBS_domain_containing_protein_Clo1313_1539

27. GTP:GTP guanylyltransferase, EC 2.7.7.65
   2 GTP_c <=> cdiGMP_c + 2 PPi_c  (cytosol)
   Genes: GenBank_diguanylate_cyclase_with_GAF_sensor_Clo1313_2852 or GenBank_response_regulator_receiver_modulated_diguanylate_cyclase_Clo1313_2478 or GenBank_diguanylate_cyclase_Clo1313_1339 or GenBank_diguanylate_cyclase_and_metal_dependent_phosphohydrolase_Clo1313_1956 or GenBank_diguanylate_cyclase_and_metal_dependent_phosphohydrolase_Clo1313_2091 or GenBank_diguanylate_cyclase_and_metal_dependent_phosphohydrolase_Clo1313_2103

28. CTP:tRNA cytidylyltransferase, EC 2.7.7.72
   CTP_c + 2 H plus c + trnacyt => 6 H2O_c + PPi_c + trnacc  (cytosol)
   Genes: GenBank_polynucleotide_adenylyltransferase/metal_dependent_phosphohydrolase_Clo1313_0859 or GenBank_CBS_domain_containing_protein_Clo1313_1539

29. C. therm biomass objective function for cellulose grown cultures, neucleic acid synthesis
   0.0269389 dATP_c + 0.0160814 dCTP_c + 0.0141142 dGTP_c + 0.0277426 TTP_c + 0.0422611 CTP_c + 0.0371285 GTP_c + 0.0658497 UTP_c + 0.23861 H2O_c + 0.299626 ATP_c => 0.26339 AMP_c + 0.502 H plus c + 0.502 PPi_c + biomass sub-pseudometabolite, neucleic acid component  (cytosol)
   Genes: GenBank_glycoside_hydrolase_family_9_Clo1313_1396 or GenBank_Carbohydrate_binding_family_6_Clo1313_2856 or GenBank_cellulosome_anchoring_protein_cohesin_region_Clo1313_0627 or GenBank_glycoside_hydrolase_family_9_Clo1313_1809 or GenBank_glycoside_hydrolase_family_9_Clo1313_1788 or GenBank_glycoside_hydrolase_family_11_Clo1313_0521 or GenBank_Dockerin_type_1_Clo1313_2202 or GenBank_glycoside_hydrolase_family_8_Clo1313_1960 or GenBank_glycoside_hydrolase_family_9_Clo1313_2189 or GenBank_Dockerin_type_1_Clo1313_1587 or GenBank_cellulosome_anchoring_protein_cohesin_region_Clo1313_0628 or GenBank_glycoside_hydrolase_family_9_Clo1313_1603 or GenBank_glycoside_hydrolase_family_5_Clo1313_1425 or GenBank_Dockerin_type_1_Clo1313_0851 or GenBank_glycoside_hydrolase_family_48_Clo1313_2747 or GenBank_glycoside_hydrolase_family_9_Clo1313_1477 or GenBank_Dockerin_type_1_Clo1313_0399 or GenBank_cellulosome_anchoring_protein_cohesin_region_Clo1313_1487 or GenBank_cellulosome_anchoring_protein_cohesin_region_Clo1313_0629 or GenBank_glycoside_hydrolase_family_18_Clo1313_1959 or GenBank_glycoside_hydrolase_family_9_Clo1313_0400 or GenBank_glycoside_hydrolase_family_9_Clo1313_1694 or GenBank_glycoside_hydrolase_family_5_Clo1313_1701 or GenBank_glycoside_hydrolase_family_9_Clo1313_1808 or GenBank_glycoside_hydrolase_family_16_Clo1313_2022 or GenBank_glycoside_hydrolase_family_10_Clo1313_2530 or GenBank_glycoside_hydrolase_family_9_Clo1313_1955 or GenBank_glycosyl_hydrolase_53_domain_protein_Clo1313_0849 or GenBank_glycoside_hydrolase_family_10_Clo1313_2635 or GenBank_glycoside_hydrolase_family_5_Clo1313_1816 or GenBank_glycoside_hydrolase_family_5_Clo1313_0413 or GenBank_glycoside_hydrolase_family_9_Clo1313_1659 or GenBank_glycoside_hydrolase_family_9_Clo1313_1604 or GenBank_coagulation_factor_5/8_type_domain_protein_Clo1313_1398 or GenBank_glycoside_hydrolase_family_9_Clo1313_0350 or GenBank_Dockerin_type_1_Clo1313_0135 or GenBank_glycoside_hydrolase_family_10_Clo1313_0177 or GenBank_glycoside_hydrolase_family_9_Clo1313_0349 or GenBank_Glucan_endo__1,3__beta__D__glucosidase_Clo1313_0397 or GenBank_Dockerin_type_1_Clo1313_0420 or GenBank_glycoside_hydrolase_family_18_Clo1313_0436 or GenBank_Dockerin_type_1_Clo1313_0685 or GenBank_Dockerin_type_1_Clo1313_1300 or GenBank_glycoside_hydrolase_family_10_Clo1313_1305 or GenBank_glycoside_hydrolase_family_81_Clo1313_1564 or GenBank_glycoside_hydrolase_family_13_domain_protein_Clo1313_1588 or GenBank_Dockerin_type_1_Clo1313_1786 or GenBank_type_3a_cellulose__binding_domain_protein_Clo1313_1817 or GenBank_glycoside_hydrolase_family_3_domain_protein_Clo1313_1904 or GenBank_type_3a_cellulose__binding_domain_protein_Clo1313_1958 or GenBank_type_3a_cellulose__binding_domain_protein_Clo1313_1962 or GenBank_Spore_coat_protein_CotH_Clo1313_1990 or GenBank_Dockerin_type_1_Clo1313_2122 or GenBank_type_3a_cellulose__binding_domain_protein_Clo1313_2173 or GenBank_Spore_coat_protein_CotH_Clo1313_2188 or GenBank_glycoside_hydrolase_family_5_Clo1313_2233 or GenBank_glycoside_hydrolase_15__related_protein_Clo1313_2460 or GenBank_Dockerin_type_1_Clo1313_2564 or GenBank_Dockerin_type_1_Clo1313_2693 or GenBank_glycoside_hydrolase_family_10_Clo1313_2777 or GenBank_Carbohydrate_binding_family_6_Clo1313_2793 or GenBank_glycoside_hydrolase_family_43_Clo1313_2794 or GenBank_glycoside_hydrolase_family_5_Clo1313_2805 or GenBank_glucosyl_hydrolase_family_protein_Clo1313_2826 or GenBank_Dockerin_type_1_Clo1313_2944 or GenBank_DNA__directed_RNA_polymerase,_beta_subunit_Clo1313_0313 or GenBank_DNA__directed_RNA_polymerase,_beta'_subunit_Clo1313_0314 or GenBank_DNA__directed_RNA_polymerase,_alpha_subunit_Clo1313_0474 or GenBank_DNA__directed_RNA_polymerase,_omega_subunit_Clo1313_0942

30. ATP:tRNA adenylyltransferase, EC 2.7.7.72
   ATP_c + 6 H2O_c + trnacc + H plus c => PPi_c + cpd28600_c  (cytosol)
   Genes: GenBank_polynucleotide_adenylyltransferase/metal_dependent_phosphohydrolase_Clo1313_0859 or GenBank_CBS_domain_containing_protein_Clo1313_1539

31. Bidirectional [NiFe] Hydrogenase (Fe-H2)2, EC 1.12.1.3
   H plus c + NADH_c => hydrogen gas + NAD_c  (cytosol)
   Genes: GenBank_biotin_and_thiamin_synthesis_associated_Clo1313_1571 or GenBank_small_GTP__binding_protein_Clo1313_2190 or GenBank_Radical_SAM_domain_protein_Clo1313_2531 or GenBank_hydrogenase,_Fe__only_Clo1313_0554 or GenBank_NADH_dehydrogenase_quinone_Clo1313_1882 or GenBank_ferredoxin_Clo1313_1883 or GenBank_hydrogenase,_Fe__only_Clo1313_1881 or GenBank_NADH__quinone_oxidoreductase,_E_subunit_Clo1313_1885

32. Bifurcating Hydrogenase, EC 1.12.1.4
   2 Reducedferredoxin_c + 3 H plus c + NADH_c => 2 Oxidizedferredoxin_c + 2 hydrogen gas + NAD_c  (cytosol)
   Genes: GenBank_biotin_and_thiamin_synthesis_associated_Clo1313_1571 or GenBank_small_GTP__binding_protein_Clo1313_2190 or GenBank_Radical_SAM_domain_protein_Clo1313_2531 or GenBank_hydrogenase,_Fe__only_Clo1313_1791 or GenBank_NADH_dehydrogenase_quinone_Clo1313_1792 or GenBank_NADH_dehydrogenase_ubiquinone_24_kDa_subunit_Clo1313_1793

33. Glucosyl DAG synthesis
   0.001 1 2 Diacyl sn glycerol c + 3 UDP glucose c <=> 6 H plus c + 0.001 triglucosyl-1,2 diacylglycerol + 3 UDP_c  (cytosol)

34. Isobutyryl-CoA reductase (NADH), EC 1.1.1.1, 1.2.1.57
   H plus c + Isobutyryl CoA c + NADH_c => 2 methylpropanal c + CoA_c + NAD_c  (cytosol)
   Genes: GenBank_iron__containing_alcohol_dehydrogenase_Clo1313_1798

35. Isobutyryl-CoA reductase (NADPH), EC 1.1.1.1, 1.2.1.57
   H plus c + Isobutyryl CoA c + NADPH_c => 2 methylpropanal c + CoA_c + NADP_c  (cytosol)
   Genes: GenBank_iron__containing_alcohol_dehydrogenase_Clo1313_1798

36. Aldehyde dehydrogenase propanal NAD
   H plus c + NADH_c + Propanal_c => NAD_c + 1-propanol  (cytosol)
   Genes: GenBank_hypothetical_protein_Clo1313_1805

37. Aldehyde dehydrogenase propanal NADP
   H plus c + NADPH_c + Propanal_c => NADP_c + 1-propanol  (cytosol)
   Genes: GenBank_hypothetical_protein_Clo1313_1805

38. Aldehyde dehydrogenase 2 methylbutanol NADP
   2 Methylbutanal c + H plus c + NADPH_c => 2 methyl 1 butanol c + NADP_c  (cytosol)
   Genes: GenBank_hypothetical_protein_Clo1313_1805

39. Aldehyde dehydrogenase isobutyl alcohol NAD
   3 Methylbutanal c + H plus c + NADH_c => Isoamyl alcohol c + NAD_c  (cytosol)
   Genes: GenBank_hypothetical_protein_Clo1313_1805

40. Fumarate reductase (NADH)
   Fumarate_c + H plus c + NADH_c => NAD_c + Succinate_c  (cytosol)

41. GTP:formate 2'-oxidoreductase, EC 1.1.98.6
   GTP_c + Formate_c + H plus c => dGTP_c + CO2_c + H2O_c  (cytosol)
   Genes: GenBank_anaerobic_ribonucleoside__triphosphate_reductase_Clo1313_1580

42. N-Acetylmuramoyl-Ala amidohydrolase, EC 3.5.1.28
   N Acetylmuramoyl Ala c + H2O_c => N Acetylmuramate c + L Alanine c  (cytosol)
   Genes: GenBank_spore_cortex__lytic_enzyme_Clo1313_0046 or GenBank_cell_wall_hydrolase/autolysin_Clo1313_1176 or GenBank_cell_wall_hydrolase/autolysin_Clo1313_2048 or GenBank_spore_cortex__lytic_enzyme_Clo1313_2624 or GenBank_cell_wall_hydrolase/autolysin_Clo1313_2477 or GenBank_cell_wall_hydrolase_SleB_Clo1313_3013 or GenBank_copper_amine_oxidase__like_domain__containing_protein_Clo1313_1986 or GenBank_N__acetylmuramoyl__L__alanine_amidase_family_2_Clo1313_2380 or GenBank_N__acetylmuramoyl__L__alanine_amidase_family_2_Clo1313_0370 or GenBank_cell_wall_hydrolase/autolysin_Clo1313_1198

43. [unnamed], EC 4.2.1.-
   6 Hydroxycyclohex 1 enecarbonyl CoA c + H2O_c <=> 2,6-Dihydroxycyclohexane-1-carboxyl-CoA  (cytosol)
   Genes: GenBank_polysaccharide_biosynthesis_protein_CapD_Clo1313_2997 or GenBank_polysaccharide_biosynthesis_protein_CapD_Clo1313_0239 or GenBank_polysaccharide_biosynthesis_protein_CapD_Clo1313_2905

44. Phosphatidylglycerophosphatase, EC 3.1.3.27
   H2O_c + 0.001 cpd11454_c => H plus c + 0.001 Phosphatidylglycerol_c + Phosphate_c  (cytosol)

45. ATP:formate 2'-oxidoreductase, EC 1.1.98.6
   ATP_c + Formate_c + H plus c => dATP_c + CO2_c + H2O_c  (cytosol)
   Genes: GenBank_anaerobic_ribonucleoside__triphosphate_reductase_Clo1313_1580

46. Alanyl-lipoteichoic acid synthesis
   24 D Alanine c + 24 ATP_c + 24 CDPglycerol_c + 0.001 diglucosyl-1,2 diacylglycerol + 24 H2O_c => 0.001 d-alanine substituted lipoteichoic acid + 24 AMP_c + 24 CMP_c + 24 H plus c + 24 PPi_c  (cytosol)
   Genes: GenBank_sulfatase_Clo1313_2059 or GenBank_sulfatase_Clo1313_2170

47. UTP:formate 2'-oxidoreductase, EC 1.1.98.6
   UTP_c + Formate_c + H plus c => dUTP_c + CO2_c + H2O_c  (cytosol)
   Genes: GenBank_anaerobic_ribonucleoside__triphosphate_reductase_Clo1313_1580

48. Alanyl Teichoic Acid Synthesis
   45 D Alanine c + 45 ATP_c + 45 CDPglycerol_c + 45 H2O_c + UDP N acetylglucosamine c + UDP N acetyl D mannosamine c => Alanyl-glycerol teichoic acid + 45 AMP_c + 45 CMP_c + 90 H plus c + 45 PPi_c + UDP_c + UMP_c  (cytosol)
   Genes: GenBank_sulfatase_Clo1313_2059 or GenBank_sulfatase_Clo1313_2170

49. CTP:formate 2'-oxidoreductase, EC 1.1.98.6
   CTP_c + Formate_c + H plus c => dCTP_c + CO2_c + H2O_c  (cytosol)
   Genes: GenBank_anaerobic_ribonucleoside__triphosphate_reductase_Clo1313_1580

50. Glucosyl Teichoic Acid Synthesis
   45 CDPglycerol_c + H2O_c + UDP N acetylglucosamine c + UDP N acetyl D mannosamine c + 45 UDP glucose c => 45 CMP_c + glycerol teichoic acid unlinked glucose substituted + 91 H plus c + 46 UDP_c + UMP_c  (cytosol)
   Genes: GenBank_sulfatase_Clo1313_2059 or GenBank_sulfatase_Clo1313_2170

51. Minor Teichoic Acid Synthesis
   30 H2O_c + 30 UDP N acetyl D galactosamine c + 30 UDP glucose c => 60 H plus c + minor teichoic acid (tcam, acetylgalactosamine glucose phosphate) + 30 UDP_c + 30 UMP_c  (cytosol)
   Genes: GenBank_sulfatase_Clo1313_2059 or GenBank_sulfatase_Clo1313_2170

52. 2-iminobutanoate aminohydrolase, EC 3.5.99.10
   2-Iminobutanoate + H2O_c => 2 Oxobutyrate c + NH3_c  (cytosol)
   Genes: GenBank_endoribonuclease_L__PSP_Clo1313_0387

53. 2-iminopropanoate aminohydrolase, EC 3.5.99.10
   2-Iminopropanoate + H2O_c => Pyruvate_c + NH3_c  (cytosol)
   Genes: GenBank_endoribonuclease_L__PSP_Clo1313_0387

54. 2-Acetolactate pyruvate-lyase (carboxylating), EC 2.2.1.6
   2 Hydroxyethyl ThPP c + Pyruvate_c => ALCTT_c + TPP_c  (cytosol)
   Genes: GenBank_acetolactate_synthase,_large_subunit,_biosynthetic_type_Clo1313_0099 or GenBank_acetolactate_synthase,_small_subunit_Clo1313_0100 or GenBank_acetolactate_synthase,_large_subunit,_biosynthetic_type_Clo1313_0305

55. Phosphatidylglycerol Synthesis
   ATP_c + L Lysine c + 0.001 Phosphatidylglycerol_c => AMP_c + 0.001 3-O-L-Lysyl-1-O-phosphatidylglycerol + 2 H plus c + PPi_c  (cytosol)

56. Glucosamino-lipoteichoic acid synthesis
   24 CDPglycerol_c + 0.001 diglucosyl-1,2 diacylglycerol + 24 UDP N acetylglucosamine c => 0.001 n-acetyl-d-glucosamine substituted lipoteichoic acid + 24 CMP_c + 72 H plus c + 24 UDP_c  (cytosol)
   Genes: GenBank_sulfatase_Clo1313_2059 or GenBank_sulfatase_Clo1313_2170

57. Lipoteichoic acid synthesis
   24 CDPglycerol_c + 0.001 diglucosyl-1,2 diacylglycerol => 24 CMP_c + 24 H plus c + 0.001 unsubstituted lipoteichoic acid  (cytosol)
   Genes: GenBank_sulfatase_Clo1313_2059 or GenBank_sulfatase_Clo1313_2170

58. CDP-Diacylglycerol Synthase, EC 2.7.7.41
   CTP_c + 0.001 cpd11422_c => 0.001 cpd11427_c + PPi_c  (cytosol)
   Genes: GenBank_phosphatidate_cytidylyltransferase_Clo1313_1215

59. GTP dependent Phosphoglycerate kinase, EC 2.7.2.10
   1 3 Bisphospho D glycerate c + GDP_c => 3 Phosphoglycerate c + GTP_c  (cytosol)
   Genes: GenBank_Phosphoglycerate_kinase_Clo1313_2094

60. Peptidoglycan synthesis
   Undecaprenyl diphospho N acetylmuramoyl N acetylglucosamine L ala D glu meso 2 6 diaminopimeloyl D ala D ala c => peptidoglycan + Bactoprenyl diphosphate c  (cytosol)

61. C. therm biomass objective function for cellulose grown cultures, glycogen component
   0.102616 peptidoglycan => biomass sub-pseudometabolite, glycogen component  (cytosol)
   Genes: GenBank_glycoside_hydrolase_family_9_Clo1313_1396 or GenBank_Carbohydrate_binding_family_6_Clo1313_2856 or GenBank_cellulosome_anchoring_protein_cohesin_region_Clo1313_0627 or GenBank_glycoside_hydrolase_family_9_Clo1313_1809 or GenBank_glycoside_hydrolase_family_9_Clo1313_1788 or GenBank_glycoside_hydrolase_family_11_Clo1313_0521 or GenBank_Dockerin_type_1_Clo1313_2202 or GenBank_glycoside_hydrolase_family_8_Clo1313_1960 or GenBank_glycoside_hydrolase_family_9_Clo1313_2189 or GenBank_Dockerin_type_1_Clo1313_1587 or GenBank_cellulosome_anchoring_protein_cohesin_region_Clo1313_0628 or GenBank_glycoside_hydrolase_family_9_Clo1313_1603 or GenBank_glycoside_hydrolase_family_5_Clo1313_1425 or GenBank_Dockerin_type_1_Clo1313_0851 or GenBank_glycoside_hydrolase_family_48_Clo1313_2747 or GenBank_glycoside_hydrolase_family_9_Clo1313_1477 or GenBank_Dockerin_type_1_Clo1313_0399 or GenBank_cellulosome_anchoring_protein_cohesin_region_Clo1313_1487 or GenBank_cellulosome_anchoring_protein_cohesin_region_Clo1313_0629 or GenBank_glycoside_hydrolase_family_18_Clo1313_1959 or GenBank_glycoside_hydrolase_family_9_Clo1313_0400 or GenBank_glycoside_hydrolase_family_9_Clo1313_1694 or GenBank_glycoside_hydrolase_family_5_Clo1313_1701 or GenBank_glycoside_hydrolase_family_9_Clo1313_1808 or GenBank_glycoside_hydrolase_family_16_Clo1313_2022 or GenBank_glycoside_hydrolase_family_10_Clo1313_2530 or GenBank_glycoside_hydrolase_family_9_Clo1313_1955 or GenBank_glycosyl_hydrolase_53_domain_protein_Clo1313_0849 or GenBank_glycoside_hydrolase_family_10_Clo1313_2635 or GenBank_glycoside_hydrolase_family_5_Clo1313_1816 or GenBank_glycoside_hydrolase_family_5_Clo1313_0413 or GenBank_glycoside_hydrolase_family_9_Clo1313_1659 or GenBank_glycoside_hydrolase_family_9_Clo1313_1604 or GenBank_coagulation_factor_5/8_type_domain_protein_Clo1313_1398 or GenBank_glycoside_hydrolase_family_9_Clo1313_0350 or GenBank_Dockerin_type_1_Clo1313_0135 or GenBank_glycoside_hydrolase_family_10_Clo1313_0177 or GenBank_glycoside_hydrolase_family_9_Clo1313_0349 or GenBank_Glucan_endo__1,3__beta__D__glucosidase_Clo1313_0397 or GenBank_Dockerin_type_1_Clo1313_0420 or GenBank_glycoside_hydrolase_family_18_Clo1313_0436 or GenBank_Dockerin_type_1_Clo1313_0685 or GenBank_Dockerin_type_1_Clo1313_1300 or GenBank_glycoside_hydrolase_family_10_Clo1313_1305 or GenBank_glycoside_hydrolase_family_81_Clo1313_1564 or GenBank_glycoside_hydrolase_family_13_domain_protein_Clo1313_1588 or GenBank_Dockerin_type_1_Clo1313_1786 or GenBank_type_3a_cellulose__binding_domain_protein_Clo1313_1817 or GenBank_glycoside_hydrolase_family_3_domain_protein_Clo1313_1904 or GenBank_type_3a_cellulose__binding_domain_protein_Clo1313_1958 or GenBank_type_3a_cellulose__binding_domain_protein_Clo1313_1962 or GenBank_Spore_coat_protein_CotH_Clo1313_1990 or GenBank_Dockerin_type_1_Clo1313_2122 or GenBank_type_3a_cellulose__binding_domain_protein_Clo1313_2173 or GenBank_Spore_coat_protein_CotH_Clo1313_2188 or GenBank_glycoside_hydrolase_family_5_Clo1313_2233 or GenBank_glycoside_hydrolase_15__related_protein_Clo1313_2460 or GenBank_Dockerin_type_1_Clo1313_2564 or GenBank_Dockerin_type_1_Clo1313_2693 or GenBank_glycoside_hydrolase_family_10_Clo1313_2777 or GenBank_Carbohydrate_binding_family_6_Clo1313_2793 or GenBank_glycoside_hydrolase_family_43_Clo1313_2794 or GenBank_glycoside_hydrolase_family_5_Clo1313_2805 or GenBank_glucosyl_hydrolase_family_protein_Clo1313_2826 or GenBank_Dockerin_type_1_Clo1313_2944

62. Glycerol Teichoic Acid Synthesis
   45 CDPglycerol_c + UDP N acetylglucosamine c + UDP N acetyl D mannosamine c => 45 CMP_c + glycerol teichoic acid unlinked unsubstituted + 46 H plus c + UDP_c + UMP_c  (cytosol)
   Genes: GenBank_sulfatase_Clo1313_2059 or GenBank_sulfatase_Clo1313_2170

63. Glucose equivalent conversion 3
   3 Glucose equivalents => Cellotriose_e + 2 H2O_e  (extracellular space)

64. Glucose equivalent conversion 4
   4 Glucose equivalents => Cellotetraose_e + 3 H2O_e  (extracellular space)

65. Glucose equivalent conversion 5
   5 Glucose equivalents => Cellopentaose_e + 4 H2O_e  (extracellular space)

66. Glucose equivalent conversion 6
   6 Glucose equivalents => Cellohexaose_e + 5 H2O_e  (extracellular space)